# Metabolic pathways - Vreelandella sulfidaeris (part 2 of 8)
KEGG pathway hsr01100
Organism: Vreelandella sulfidaeris (Prokaryotes > Bacteria > other Gammaproteobacteria > Vreelandella)
Genes are placed on KEGG's reference pathway by orthology. The organism may not use every step.

Tryptophan biosynthesis, chorismate => tryptophan (module M00023, complete in this genome):
(4) 1-(2-Carboxyphenylamino)-1-deoxy-D-ribulose 5-phosphate <=> Indoleglycerol phosphate. 1-(2-Carboxyphenylamino)-1-deoxy-D-ribulose 5-phosphate <=> Indoleglycerol phosphate + CO2 + H2O (R03508, EC 4.1.1.48). Catalysed by indole-3-glycerol phosphate synthase: HSBAA_42320.
(5) Indoleglycerol phosphate <=> L-Tryptophan. L-Serine + Indoleglycerol phosphate <=> L-Tryptophan + D-Glyceraldehyde 3-phosphate + H2O (R02722, EC 4.2.1.20). Catalysed by tryptophan synthase alpha chain: HSBAA_37150, HSBAA_45140; tryptophan synthase beta chain: HSBAA_45170.

Glyoxylate cycle (module M00012, complete in this genome):
(1) Acetyl-CoA + Oxaloacetate <=> Citrate. Reaction R00351 (HSBAA_16740, prpC), as in step 1 of module M00009.
(2) Citrate <=> cis-Aconitate. Reaction R01325 (HSBAA_55290, HSBAA_55270, HSBAA_55280), as in step 2 of module M00009.
(3) cis-Aconitate <=> Isocitrate. Reaction R01900 (HSBAA_55290, HSBAA_55270, HSBAA_55280), as in step 2 of module M00009.
(4) Isocitrate <=> Glyoxylate. Isocitrate <=> Succinate + Glyoxylate (R00479, EC 4.1.3.1). Catalysed by isocitrate/methylisocitrate lyase: HSBAA_17440.
(5) Acetyl-CoA + Glyoxylate <=> (S)-Malate. (S)-Malate + CoA <=> Acetyl-CoA + H2O + Glyoxylate (R00472, EC 2.3.3.9). Catalysed by malate synthase: HSBAA_64050.
(6) (S)-Malate <=> Oxaloacetate. Reaction R00342 (HSBAA_20500), as in step 10 of module M00009.

Glycolysis, core module involving three-carbon compounds (module M00002, complete in this genome):
(1) Glycerone phosphate <=> D-Glyceraldehyde 3-phosphate. D-Glyceraldehyde 3-phosphate <=> Glycerone phosphate (R01015, EC 5.3.1.1). Catalysed by triosephosphate isomerase (TIM): tpiA (HSBAA_05390).
(2) D-Glyceraldehyde 3-phosphate <=> 3-Phospho-D-glyceroyl phosphate. D-Glyceraldehyde 3-phosphate + Orthophosphate + NAD+ <=> 3-Phospho-D-glyceroyl phosphate + NADH + H+ (R01061, EC 1.2.1.12). Catalysed by glyceraldehyde 3-phosphate dehydrogenase (phosphorylating): HSBAA_37680, gap (HSBAA_39690).
(3) 3-Phospho-D-glyceroyl phosphate <=> 3-Phospho-D-glycerate. ATP + 3-Phospho-D-glycerate <=> ADP + 3-Phospho-D-glyceroyl phosphate (R01512, EC 2.7.2.3). Catalysed by phosphoglycerate kinase: HSBAA_00910.
(4) 3-Phospho-D-glycerate <=> 2-Phospho-D-glycerate. 2-Phospho-D-glycerate <=> 3-Phospho-D-glycerate (R01518, EC 5.4.2.12). Catalysed by 2,3-bisphosphoglycerate-independent phosphoglycerate mutase: HSBAA_00660.
(5) 2-Phospho-D-glycerate <=> Phosphoenolpyruvate. 2-Phospho-D-glycerate <=> Phosphoenolpyruvate + H2O (R00658, EC 4.2.1.11). Catalysed by enolase 1/2/3: HSBAA_10550, HSBAA_10560.
(6) Phosphoenolpyruvate <=> Pyruvate. ATP + Pyruvate <=> ADP + Phosphoenolpyruvate (R00200, EC 2.7.1.40). Catalysed by pyruvate kinase: pykA (HSBAA_39700), HSBAA_51490.

Threonine biosynthesis, aspartate => homoserine => threonine (module M00018, complete in this genome):
(1) L-Aspartate <=> 4-Phospho-L-aspartate. ATP + L-Aspartate <=> ADP + 4-Phospho-L-aspartate (R00480, EC 2.7.2.4). Catalysed by aspartate kinase: HSBAA_10670.
(2) 4-Phospho-L-aspartate <=> L-Aspartate 4-semialdehyde. L-Aspartate 4-semialdehyde + Orthophosphate + NADP+ <=> 4-Phospho-L-aspartate + NADPH + H+ (R02291, EC 1.2.1.11). Catalysed by aspartate-semialdehyde dehydrogenase: HSBAA_37250.
(3) L-Aspartate 4-semialdehyde <=> L-Homoserine. L-Homoserine + NAD+ <=> L-Aspartate 4-semialdehyde + NADH + H+ (R01773, EC 1.1.1.3). Catalysed by homoserine dehydrogenase: HSBAA_06440. Alternatively: L-Homoserine + NADP+ <=> L-Aspartate 4-semialdehyde + NADPH + H+ (R01775, EC 1.1.1.3). Catalysed by homoserine dehydrogenase: HSBAA_06440.
(4) L-Homoserine <=> O-Phospho-L-homoserine. ATP + L-Homoserine <=> ADP + O-Phospho-L-homoserine (R01771, EC 2.7.1.39). Catalysed by homoserine kinase type II: thrB (HSBAA_54440).
(5) O-Phospho-L-homoserine <=> L-Threonine. O-Phospho-L-homoserine + H2O <=> L-Threonine + Orthophosphate (R01466, EC 4.2.3.1). Catalysed by threonine synthase: HSBAA_06450.

Pyrimidine deoxyribonucleotide biosynthesis, UDP => dTTP (module M00938, complete in this genome):
(1) UDP <=> dUDP. Reaction R02018 (HSBAA_02290, HSBAA_25660, HSBAA_30610, HSBAA_25680, nrdB), as in step 7 of module M00053.
(2) dUDP <=> dUTP. Reaction R02331 (HSBAA_09100), as in step 8 of module M00053.
(3) dUTP <=> dUMP. dUTP + H2O <=> dUMP + Diphosphate (R02100, EC 3.6.1.23). Catalysed by dUTP diphosphatase: HSBAA_06930.
(4) dUMP <=> dTMP. dUMP + 5,10-Methylenetetrahydrofolate <=> Dihydrofolate + dTMP (R02101, EC 2.1.1.45). Catalysed by thymidylate synthase: thyA (HSBAA_20650), HSBAA_30560.
(5) dTMP <=> dTDP. ATP + dTMP <=> ADP + dTDP (R02094, EC 2.7.4.9). Catalysed by dTMP kinase: tmk (HSBAA_25440).
(6) dTDP <=> dTTP. ATP + dTDP <=> ADP + dTTP (R02093, EC 2.7.4.6). Catalysed by nucleoside-diphosphate kinase: HSBAA_09100.

Guanine ribonucleotide biosynthesis, IMP => GDP,GTP (module M00050, complete in this genome):
(1) IMP <=> Xanthosine 5'-phosphate. IMP + NAD+ + H2O <=> Xanthosine 5'-phosphate + NADH + H+ (R01130, EC 1.1.1.205). Catalysed by IMP dehydrogenase: HSBAA_11480.
(2) Xanthosine 5'-phosphate <=> GMP. ATP + Xanthosine 5'-phosphate + Ammonia <=> AMP + Diphosphate + GMP (R01230, EC 6.3.5.2). Catalysed by GMP synthase (glutamine-hydrolysing): guaA (HSBAA_11490), HSBAA_14280. Alternatively: ATP + Xanthosine 5'-phosphate + L-Glutamine + H2O <=> AMP + Diphosphate + GMP + L-Glutamate (R01231, EC 6.3.5.2). Catalysed by GMP synthase (glutamine-hydrolysing): guaA, HSBAA_14280.
(3) GMP <=> GDP. ATP + GMP <=> ADP + GDP (R00332, EC 2.7.4.8). Catalysed by guanylate kinase: HSBAA_66070.
(4) GDP <=> GTP. ATP + GDP <=> ADP + GTP (R00330, EC 2.7.4.6). Catalysed by nucleoside-diphosphate kinase: HSBAA_09100.

ADP-LDmanHep biosynthesis, sedoheptulose-7P => ADP-LDmanHep (module M00064, complete in this genome):
(1) Sedoheptulose 7-phosphate <=> D-glycero-beta-D-manno-Heptose 7-phosphate (R05645, EC 5.3.1.28). Catalysed by D-sedoheptulose 7-phosphate isomerase: HSBAA_24540.
(2) D-glycero-beta-D-manno-Heptose 7-phosphate <=> D-glycero-beta-D-manno-Heptose 1,7-bisphosphate. ATP + D-glycero-beta-D-manno-Heptose 7-phosphate <=> ADP + D-glycero-beta-D-manno-Heptose 1,7-bisphosphate (R05646, EC 2.7.1.167). Catalysed by D-beta-D-heptose 7-phosphate kinase / D-beta-D-heptose 1-phosphate adenosyltransferase: hldE (HSBAA_00400).
(3) D-glycero-beta-D-manno-Heptose 1,7-bisphosphate <=> D-glycero-beta-D-manno-Heptose 1-phosphate. D-glycero-beta-D-manno-Heptose 1,7-bisphosphate + H2O <=> D-glycero-beta-D-manno-Heptose 1-phosphate + Orthophosphate (R05647, EC 3.1.3.82). Catalysed by D-glycero-D-manno-heptose 1,7-bisphosphate phosphatase: gmhB (HSBAA_00130).
(4) D-glycero-beta-D-manno-Heptose 1-phosphate <=> ADP-D-glycero-beta-D-manno-heptose. ATP + D-glycero-beta-D-manno-Heptose 1-phosphate <=> Diphosphate + ADP-D-glycero-beta-D-manno-heptose (R05644, EC 2.7.7.70). Catalysed by D-beta-D-heptose 7-phosphate kinase / D-beta-D-heptose 1-phosphate adenosyltransferase: hldE.
(5) ADP-D-glycero-beta-D-manno-heptose <=> ADP-L-glycero-beta-D-manno-heptose (R05176, EC 5.1.3.20). Catalysed by ADP-L-glycero-D-manno-heptose 6-epimerase: HSBAA_00200.

Coenzyme A biosynthesis, pantothenate => CoA (module M00120, complete in this genome):
(1) Pantothenate <=> D-4'-Phosphopantothenate. ATP + Pantothenate <=> ADP + D-4'-Phosphopantothenate (R03018, EC 2.7.1.33). Catalysed by type III pantothenate kinase: HSBAA_02870.
(2) D-4'-Phosphopantothenate <=> (R)-4'-Phosphopantothenoyl-L-cysteine. CTP + D-4'-Phosphopantothenate + L-Cysteine <=> CMP + Diphosphate + (R)-4'-Phosphopantothenoyl-L-cysteine (R04231, EC 6.3.2.5). Catalysed by phosphopantothenoylcysteine decarboxylase / phosphopantothenate---cysteine ligase: HSBAA_06960.
(3) (R)-4'-Phosphopantothenoyl-L-cysteine <=> Pantetheine 4'-phosphate. (R)-4'-Phosphopantothenoyl-L-cysteine <=> Pantetheine 4'-phosphate + CO2 (R03269, EC 4.1.1.36). Catalysed by phosphopantothenoylcysteine decarboxylase / phosphopantothenate---cysteine ligase: HSBAA_06960.
(4) Pantetheine 4'-phosphate <=> Dephospho-CoA. ATP + Pantetheine 4'-phosphate <=> Diphosphate + Dephospho-CoA (R03035, EC 2.7.7.3). Catalysed by pantetheine-phosphate adenylyltransferase: HSBAA_53930.
(5) Dephospho-CoA <=> CoA. ATP + Dephospho-CoA <=> ADP + CoA (R00130, EC 2.7.1.24). Catalysed by dephospho-CoA kinase: HSBAA_28940.

Galactonate degradation, De Ley-Doudoroff pathway, galactonate => glycerate-3P (module M00552, complete in this genome):
(1) D-Galactonate <=> 2-Dehydro-3-deoxy-D-galactonate. D-Galactonate <=> 2-Dehydro-3-deoxy-D-galactonate + H2O (R03033, EC 4.2.1.6). Catalysed by galactonate dehydratase: HSBAA_39410.
(2) 2-Dehydro-3-deoxy-D-galactonate <=> 2-Dehydro-3-deoxy-6-phospho-D-galactonate. ATP + 2-Dehydro-3-deoxy-D-galactonate <=> ADP + 2-Dehydro-3-deoxy-6-phospho-D-galactonate (R03387, EC 2.7.1.58). Catalysed by 2-dehydro-3-deoxygalactonokinase: HSBAA_39420.
(3) 2-Dehydro-3-deoxy-6-phospho-D-galactonate <=> D-Glyceraldehyde 3-phosphate. 2-Dehydro-3-deoxy-6-phospho-D-galactonate <=> Pyruvate + D-Glyceraldehyde 3-phosphate (R01064, EC 4.1.2.21). Catalysed by 2-dehydro-3-deoxyphosphogalactonate aldolase: HSBAA_39430.
(4) D-Glyceraldehyde 3-phosphate <=> 3-Phospho-D-glyceroyl phosphate. Reaction R01061 (HSBAA_37680, gap), as in step 2 of module M00002.
(5) 3-Phospho-D-glyceroyl phosphate <=> 3-Phospho-D-glycerate. Reaction R01512 (HSBAA_00910), as in step 3 of module M00002.

Adenine ribonucleotide biosynthesis, IMP => ADP,ATP (module M00049, complete in this genome):
(1) IMP <=> N6-(1,2-Dicarboxyethyl)-AMP. GTP + IMP + L-Aspartate <=> GDP + Orthophosphate + N6-(1,2-Dicarboxyethyl)-AMP (R01135, EC 6.3.4.4). Catalysed by adenylosuccinate synthase: purA (HSBAA_23660).
(2) N6-(1,2-Dicarboxyethyl)-AMP <=> AMP. N6-(1,2-Dicarboxyethyl)-AMP <=> Fumarate + AMP (R01083, EC 4.3.2.2). Catalysed by adenylosuccinate lyase: HSBAA_17490.
(3) AMP <=> ADP. ATP + AMP <=> 2 ADP (R00127, EC 2.7.4.3). Catalysed by adenylate kinase: adk (HSBAA_52790).
(4) ADP <=> ATP. ATP + NDP <=> ADP + Nucleoside triphosphate (R00331, EC 2.7.4.6). Catalysed by nucleoside-diphosphate kinase: HSBAA_09100.

CMP-KDO biosynthesis, ribulose-5P => CMP-KDO (module M00063, complete in this genome):
(1) D-Ribulose 5-phosphate <=> D-Arabinose 5-phosphate. D-Arabinose 5-phosphate <=> D-Ribulose 5-phosphate (R01530, EC 5.3.1.13). Catalysed by arabinose-5-phosphate isomerase: kdsD (HSBAA_24230).
(2) D-Arabinose 5-phosphate <=> 3-Deoxy-D-manno-octulosonate 8-phosphate. 3-Deoxy-D-manno-octulosonate 8-phosphate + Orthophosphate <=> Phosphoenolpyruvate + D-Arabinose 5-phosphate + H2O (R03254, EC 2.5.1.55). Catalysed by 2-dehydro-3-deoxyphosphooctonate aldolase (KDO 8-P synthase): HSBAA_10540.
(3) 3-Deoxy-D-manno-octulosonate 8-phosphate <=> 3-Deoxy-D-manno-octulosonate. 3-Deoxy-D-manno-octulosonate 8-phosphate + H2O <=> 3-Deoxy-D-manno-octulosonate + Orthophosphate (R03350, EC 3.1.3.45). Catalysed by 3-deoxy-D-manno-octulosonate 8-phosphate phosphatase (KDO 8-P phosphatase): HSBAA_24220.
(4) 3-Deoxy-D-manno-octulosonate <=> CMP-3-deoxy-D-manno-octulosonate. CTP + 3-Deoxy-D-manno-octulosonate <=> Diphosphate + CMP-3-deoxy-D-manno-octulosonate (R03351, EC 2.7.7.38). Catalysed by 3-deoxy-manno-octulosonate cytidylyltransferase (CMP-KDO synthetase): kdsB (HSBAA_25120).

Glycine cleavage system (module M00621, complete in this genome):
(1) Glycine + Lipoylprotein <=> [Protein]-S8-aminomethyldihydrolipoyllysine + CO2 (R03425, EC 1.4.4.2). Catalysed by glycine cleavage system P protein (glycine dehydrogenase): HSBAA_31370.
(2) [Protein]-S8-aminomethyldihydrolipoyllysine + Tetrahydrofolate <=> Dihydrolipoylprotein + 5,10-Methylenetetrahydrofolate + Ammonia (R04125, EC 2.1.2.10). Catalysed by glycine cleavage system T protein (aminomethyltransferase): HSBAA_31440.
(3) Dihydrolipoylprotein <=> Lipoylprotein. Dihydrolipoylprotein + NAD+ <=> Lipoylprotein + NADH + H+ (R03815, EC 1.8.1.4). Catalysed by dihydrolipoyl dehydrogenase: lpdG.
(4) From the substrate of step 2: Glycine + Tetrahydrofolate <=> Ammonia + 5,10-Methylenetetrahydrofolate. Glycine + Tetrahydrofolate + NAD+ <=> 5,10-Methylenetetrahydrofolate + Ammonia + CO2 + NADH + H+ (R01221, EC 1.4.1.27). Catalysed by glycine cleavage system P protein (glycine dehydrogenase): HSBAA_31370; dihydrolipoyl dehydrogenase: lpdG; glycine cleavage system T protein (aminomethyltransferase): HSBAA_31440; glycine cleavage system H protein: HSBAA_31400.

Leucine biosynthesis, 2-oxoisovalerate => 2-oxoisocaproate (module M00432, complete in this genome):
(1) 3-Methyl-2-oxobutanoic acid + Acetyl-CoA <=> alpha-Isopropylmalate. alpha-Isopropylmalate + CoA <=> Acetyl-CoA + 3-Methyl-2-oxobutanoic acid + H2O (R01213, EC 2.3.3.13). Catalysed by 2-isopropylmalate synthase: HSBAA_23220, HSBAA_49820.
(2) alpha-Isopropylmalate => (2R,3S)-3-Isopropylmalate. alpha-Isopropylmalate <=> 2-Isopropylmaleate + H2O (R03968, EC 4.2.1.33). Catalysed by 3-isopropylmalate/(R)-2-methylmalate dehydratase large subunit: leuC (HSBAA_37290); 3-isopropylmalate/(R)-2-methylmalate dehydratase small subunit: leuD (HSBAA_37280). Then: (2R,3S)-3-Isopropylmalate <=> 2-Isopropylmaleate + H2O (R04001, EC 4.2.1.33). Catalysed by 3-isopropylmalate/(R)-2-methylmalate dehydratase large subunit: leuC; 3-isopropylmalate/(R)-2-methylmalate dehydratase small subunit: leuD.
(3) (2R,3S)-3-Isopropylmalate <=> 4-Methyl-2-oxopentanoate. (2R,3S)-3-Isopropylmalate + NAD+ <=> (2S)-2-Isopropyl-3-oxosuccinate + NADH + H+ (R04426, EC 1.1.1.85). Catalysed by 3-isopropylmalate dehydrogenase: leuB (HSBAA_37260). Then: 4-Methyl-2-oxopentanoate + CO2 <=> (2S)-2-Isopropyl-3-oxosuccinate (R01652). Non-enzymatic.

Fatty acid biosynthesis, initiation (module M00082, complete in this genome):
(1) Acetyl-CoA <=> Malonyl-CoA. ATP + Acetyl-CoA + HCO3- <=> ADP + Orthophosphate + Malonyl-CoA (R00742, EC 6.4.1.2). Catalysed by acetyl-CoA carboxylase, biotin carboxylase subunit: HSBAA_28140; acetyl-CoA carboxylase carboxyl transferase subunit alpha: HSBAA_07620; acetyl-CoA carboxylase carboxyl transferase subunit beta: HSBAA_37130; acetyl-CoA carboxylase biotin carboxyl carrier protein: HSBAA_28160.
(2) Malonyl-CoA <=> Malonyl-[acyl-carrier protein]. Malonyl-CoA + Acyl-carrier protein <=> CoA + Malonyl-[acyl-carrier protein] (R01626, EC 2.3.1.39). Catalysed by [acyl-carrier-protein] S-malonyltransferase: HSBAA_25350.
(3) From the substrate of step 1: Acetyl-CoA <=> Acetyl-[acyl-carrier protein]. Reaction R01624. No gene is listed for this step.
(4) Acetyl-[acyl-carrier protein] + Malonyl-[acyl-carrier protein] <=> Acetoacetyl-[acp]. Reaction R04355 (fabB, fabF), as in step 1 of module M00083.
Alternative to steps 3-4: Acetyl-CoA + Malonyl-[acyl-carrier protein] <=> Acetoacetyl-[acp]. Acetyl-CoA + Malonyl-[acyl-carrier protein] <=> Acetoacetyl-[acp] + CoA + CO2 (R10707, EC 2.3.1.180). Catalysed by acetoacetyl-[acyl-carrier protein] synthase: fabY (HSBAA_53920).

Lipoic acid biosynthesis, plants and bacteria, octanoyl-ACP => dihydrolipoyl-E2/H (module M00881, complete in this genome):
(1) Octanoyl-[acp] <=> [Lipoyl-carrier protein E2]-N6-octanoyl-L-lysine. Octanoyl-[acp] + Lipoyl-carrier protein E2 <=> [Lipoyl-carrier protein E2]-N6-octanoyl-L-lysine + Acyl-carrier protein (R12427, EC 2.3.1.181). Catalysed by lipoyl(octanoyl) transferase: HSBAA_37950.
(2) [Lipoyl-carrier protein E2]-N6-octanoyl-L-lysine <=> Enzyme N6-(dihydrolipoyl)lysine. [Lipoyl-carrier protein E2]-N6-octanoyl-L-lysine + [Fe-S] cluster scaffold protein carrying a [4Fe-4S]2+ cluster + 2 S-Adenosyl-L-methionine + 2 Reduced [2Fe-2S] ferredoxin + 8 H+ <=> Enzyme N6-(dihydrolipoyl)lysine + [Fe-S] cluster scaffold protein + 2 Hydrogen sulfide + 4 Fe2+ + 2 L-Methionine + 2 5'-Deoxyadenosine + 2 Oxidized [2Fe-2S] ferredoxin (R12423, EC 2.8.1.8). Catalysed by lipoyl synthase: HSBAA_37930.
(3) From the substrate of step 1: Octanoyl-[acp] <=> [Glycine cleavage system H]-N6-octanoyl-L-lysine. Octanoyl-[acp] + Glycine cleavage system H <=> [Glycine cleavage system H]-N6-octanoyl-L-lysine + Acyl-carrier protein (R12428, EC 2.3.1.181). Catalysed by lipoyl(octanoyl) transferase: HSBAA_37950.
(4) [Glycine cleavage system H]-N6-octanoyl-L-lysine <=> Dihydrolipoylprotein. [Glycine cleavage system H]-N6-octanoyl-L-lysine + [Fe-S] cluster scaffold protein carrying a [4Fe-4S]2+ cluster + 2 S-Adenosyl-L-methionine + 2 Reduced [2Fe-2S] ferredoxin + 8 H+ <=> Dihydrolipoylprotein + [Fe-S] cluster scaffold protein + 2 Hydrogen sulfide + 4 Fe2+ + 2 L-Methionine + 2 5'-Deoxyadenosine + 2 Oxidized [2Fe-2S] ferredoxin (R12424, EC 2.8.1.8). Catalysed by lipoyl synthase: HSBAA_37930.

Ectoine degradation, ectoine => aspartate (module M00919, complete in this genome):
(1) Ectoine <=> N(alpha)-Acetyl-L-2,4-diaminobutyrate. Ectoine + H2O <=> N(alpha)-Acetyl-L-2,4-diaminobutyrate (R09800, EC 3.5.4.44). Catalysed by ectoine hydrolase: HSBAA_50420.
(2) N(alpha)-Acetyl-L-2,4-diaminobutyrate <=> L-2,4-Diaminobutanoate. N(alpha)-Acetyl-L-2,4-diaminobutyrate + H2O <=> L-2,4-Diaminobutanoate + Acetate (R09801, EC 3.5.1.125). Catalysed by N2-acetyl-L-2,4-diaminobutanoate deacetylase: HSBAA_50400.
(3) L-2,4-Diaminobutanoate <=> L-Aspartate 4-semialdehyde. L-Glutamate + L-Aspartate 4-semialdehyde <=> 2-Oxoglutarate + L-2,4-Diaminobutanoate (R06977, EC 2.6.1.76). Catalysed by L-2,4-diaminobutyrate transaminase: HSBAA_50360.
(4) L-Aspartate 4-semialdehyde <=> L-Aspartate. L-Aspartate 4-semialdehyde + NAD+ + H2O <=> L-Aspartate + NADH + H+ (R09805, EC 1.2.1.-). Catalysed by aspartate-semialdehyde dehydrogenase: HSBAA_50380.

Thiamine salvage pathway, HMP/HET => TMP (module M00899, complete in this genome):
(1) 5-(2-Hydroxyethyl)-4-methylthiazole <=> 4-Methyl-5-(2-phosphooxyethyl)thiazole. ATP + 5-(2-Hydroxyethyl)-4-methylthiazole <=> ADP + 4-Methyl-5-(2-phosphooxyethyl)thiazole (R04448, EC 2.7.1.50). Catalysed by hydroxyethylthiazole kinase: HSBAA_03460.
(2) New starting compound: 4-Amino-5-hydroxymethyl-2-methylpyrimidine <=> 4-Amino-2-methyl-5-(phosphooxymethyl)pyrimidine. ATP + 4-Amino-5-hydroxymethyl-2-methylpyrimidine <=> ADP + 4-Amino-2-methyl-5-(phosphooxymethyl)pyrimidine (R03471, EC 2.7.1.49). Catalysed by hydroxymethylpyrimidine/phosphomethylpyrimidine kinase: thiD (HSBAA_64530), HSBAA_66820, HSBAA_66830.
(3) 4-Amino-2-methyl-5-(phosphooxymethyl)pyrimidine <=> 4-Amino-5-hydroxymethyl-2-methylpyrimidine diphosphate. ATP + 4-Amino-2-methyl-5-(phosphooxymethyl)pyrimidine <=> ADP + 4-Amino-5-hydroxymethyl-2-methylpyrimidine diphosphate (R04509, EC 2.7.4.7). Catalysed by hydroxymethylpyrimidine/phosphomethylpyrimidine kinase: thiD, HSBAA_66820, HSBAA_66830.
(4) 4-Amino-5-hydroxymethyl-2-methylpyrimidine diphosphate + 4-Methyl-5-(2-phosphooxyethyl)thiazole <=> Thiamin monophosphate. 4-Amino-5-hydroxymethyl-2-methylpyrimidine diphosphate + 4-Methyl-5-(2-phosphooxyethyl)thiazole <=> Diphosphate + Thiamin monophosphate (R03223, EC 2.5.1.3). Catalysed by thiamine-phosphate pyrophosphorylase: HSBAA_03440.

Zeaxanthin biosynthesis, lycopene => beta-carotene => zeaxanthin (module M01045, complete in this genome):
(1) Lycopene <=> gamma-Carotene (R05341, EC 5.5.1.19). Catalysed by lycopene beta-cyclase: HSBAA_53260.
(2) gamma-Carotene <=> beta-Carotene (R03824, EC 5.5.1.19). Catalysed by lycopene beta-cyclase: HSBAA_53260.
(3) beta-Carotene => beta-Cryptoxanthin. beta-Carotene + 2 Reduced ferredoxin + H+ + Oxygen <=> beta-Cryptoxanthin + 2 Oxidized ferredoxin + H2O (R07558, EC 1.14.15.24). Catalysed by beta-carotene 3-hydroxylase: HSBAA_53320.
(4) beta-Cryptoxanthin => Zeaxanthin. beta-Cryptoxanthin + 2 Reduced ferredoxin + H+ + Oxygen <=> Zeaxanthin + 2 Oxidized ferredoxin + H2O (R07559, EC 1.14.15.24). Catalysed by beta-carotene 3-hydroxylase: HSBAA_53320.

C10-C20 isoprenoid biosynthesis, bacteria (module M00364, complete in this genome):
(1) Dimethylallyl diphosphate + Isopentenyl diphosphate <=> Geranyl diphosphate. Dimethylallyl diphosphate + Isopentenyl diphosphate <=> Diphosphate + Geranyl diphosphate (R01658, EC 2.5.1.1). Catalysed by geranylgeranyl diphosphate synthase, type II: HSBAA_18720, HSBAA_53200, HSBAA_62800.
(2) Geranyl diphosphate + Isopentenyl diphosphate <=> trans,trans-Farnesyl diphosphate. Geranyl diphosphate + Isopentenyl diphosphate <=> Diphosphate + trans,trans-Farnesyl diphosphate (R02003, EC 2.5.1.10). Catalysed by geranylgeranyl diphosphate synthase, type II: HSBAA_18720, HSBAA_53200, HSBAA_62800.
(3) trans,trans-Farnesyl diphosphate + Isopentenyl diphosphate <=> Geranylgeranyl diphosphate. trans,trans-Farnesyl diphosphate + Isopentenyl diphosphate <=> Diphosphate + Geranylgeranyl diphosphate (R02061, EC 2.5.1.29). Catalysed by geranylgeranyl diphosphate synthase, type II: HSBAA_18720, HSBAA_53200, HSBAA_62800.

Proline biosynthesis, glutamate => proline (module M00015, complete in this genome):
(1) L-Glutamate <=> L-Glutamyl 5-phosphate. ATP + L-Glutamate <=> ADP + L-Glutamyl 5-phosphate (R00239, EC 2.7.2.11). Catalysed by glutamate 5-kinase: HSBAA_04410, HSBAA_04420.
(2) L-Glutamyl 5-phosphate <=> L-Glutamate 5-semialdehyde. L-Glutamate 5-semialdehyde + Orthophosphate + NADP+ <=> L-Glutamyl 5-phosphate + NADPH + H+ (R03313, EC 1.2.1.41). Catalysed by glutamate-5-semialdehyde dehydrogenase: HSBAA_38110.
(3) L-Glutamate 5-semialdehyde <=> (S)-1-Pyrroline-5-carboxylate. L-Glutamate 5-semialdehyde <=> (S)-1-Pyrroline-5-carboxylate + H2O (R03314). Non-enzymatic.
(4) (S)-1-Pyrroline-5-carboxylate <=> L-Proline. L-Proline + NADP+ <=> (S)-1-Pyrroline-5-carboxylate + NADPH + H+ (R01251, EC 1.5.1.2). Catalysed by pyrroline-5-carboxylate reductase: proC (HSBAA_05820).

Phosphatidylcholine (PC) biosynthesis, PE => PC (module M00091, complete in this genome):
(1) Phosphatidylethanolamine <=> Phosphatidyl-N-methylethanolamine. S-Adenosyl-L-methionine + Phosphatidylethanolamine <=> S-Adenosyl-L-homocysteine + Phosphatidyl-N-methylethanolamine (R02056, EC 2.1.1.17). Catalysed by phosphatidylethanolamine/phosphatidyl-N-methylethanolamine N-methyltransferase: HSBAA_08340.
(2) Phosphatidyl-N-methylethanolamine <=> Phosphatidyl-N-dimethylethanolamine. S-Adenosyl-L-methionine + Phosphatidyl-N-methylethanolamine <=> S-Adenosyl-L-homocysteine + Phosphatidyl-N-dimethylethanolamine (R03424, EC 2.1.1.71). Catalysed by phosphatidylethanolamine/phosphatidyl-N-methylethanolamine N-methyltransferase: HSBAA_08340.
(3) Phosphatidyl-N-dimethylethanolamine <=> Phosphatidylcholine. S-Adenosyl-L-methionine + Phosphatidyl-N-dimethylethanolamine <=> S-Adenosyl-L-homocysteine + Phosphatidylcholine (R01320, EC 2.1.1.71). Catalysed by phosphatidylethanolamine/phosphatidyl-N-methylethanolamine N-methyltransferase: HSBAA_08340.

Arginine biosynthesis, ornithine => arginine (module M00844, complete in this genome):
(1) Carbamoyl phosphate + L-Ornithine <=> L-Citrulline. Carbamoyl phosphate + L-Ornithine <=> Orthophosphate + L-Citrulline (R01398, EC 2.1.3.3). Catalysed by ornithine carbamoyltransferase: argF (HSBAA_41610).
(2) L-Citrulline + L-Aspartate <=> N-(L-Arginino)succinate. ATP + L-Citrulline + L-Aspartate <=> AMP + Diphosphate + N-(L-Arginino)succinate (R01954, EC 6.3.4.5). Catalysed by argininosuccinate synthase: HSBAA_28290, HSBAA_28300.
(3) N-(L-Arginino)succinate <=> L-Arginine + Fumarate. N-(L-Arginino)succinate <=> Fumarate + L-Arginine (R01086, EC 4.3.2.1). Catalysed by argininosuccinate lyase: HSBAA_64730.

GDP-Man biosynthesis, Fru-6P => GDP-Man (module M01000, complete in this genome):
(1) D-Fructose 6-phosphate <=> D-Mannose 6-phosphate. D-Mannose 6-phosphate <=> D-Fructose 6-phosphate (R00772, EC 5.3.1.8). Catalysed by mannose-6-phosphate isomerase: HSBAA_15660.
(2) D-Mannose 6-phosphate <=> D-Mannose 1-phosphate (R01818, EC 5.4.2.8). Catalysed by phosphomannomutase / phosphoglucomutase: HSBAA_06920.
(3) D-Mannose 1-phosphate <=> GDP-mannose. GTP + D-Mannose 1-phosphate <=> Diphosphate + GDP-mannose (R00885, EC 2.7.7.13). Catalysed by mannose-1-phosphate guanylyltransferase: HSBAA_15650.

Glutathione biosynthesis, glutamate => glutathione (module M00118, complete in this genome):
(1) L-Glutamate <=> gamma-L-Glutamyl-L-cysteine. ATP + L-Glutamate + L-Cysteine <=> ADP + Orthophosphate + gamma-L-Glutamyl-L-cysteine (R00894, EC 6.3.2.2). Catalysed by glutamate---cysteine ligase: HSBAA_20160.
(2) gamma-L-Glutamyl-L-cysteine <=> Glutathione. ATP + gamma-L-Glutamyl-L-cysteine + Glycine <=> ADP + Orthophosphate + Glutathione (R00497, EC 6.3.2.3). Catalysed by glutathione synthase: gshB (HSBAA_00770).

Proline degradation, proline => glutamate (module M00970, complete in this genome):
(1) L-Proline <=> (S)-1-Pyrroline-5-carboxylate. L-Proline + Quinone <=> (S)-1-Pyrroline-5-carboxylate + Hydroquinone (R01253, EC 1.5.5.2). Catalysed by RHH-type transcriptional regulator, proline utilization regulon repressor / proline dehydrogenase / delta 1-pyrroline-5-carboxylate dehydrogenase: HSBAA_40230.
(2) (S)-1-Pyrroline-5-carboxylate <=> L-Glutamate 5-semialdehyde. L-Glutamate 5-semialdehyde <=> (S)-1-Pyrroline-5-carboxylate + H2O (R03314). Non-enzymatic.
(3) L-Glutamate 5-semialdehyde <=> L-Glutamate. L-Glutamate 5-semialdehyde + NADP+ + H2O <=> L-Glutamate + NADPH + H+ (R13148, EC 1.2.1.88). Catalysed by RHH-type transcriptional regulator, proline utilization regulon repressor / proline dehydrogenase / delta 1-pyrroline-5-carboxylate dehydrogenase: HSBAA_40230.

Cobalamin biosynthesis, aerobic, uroporphyrinogen III => precorrin 2 => cobyrinate a,c-diamide (module M00925, partly present):
(1) Uroporphyrinogen III <=> Precorrin 2. 2 S-Adenosyl-L-methionine + Uroporphyrinogen III <=> 2 S-Adenosyl-L-homocysteine + Precorrin 2 (R03194, EC 2.1.1.107). Catalysed by uroporphyrin-III C-methyltransferase: HSBAA_13490, HSBAA_36880; uroporphyrin-III C-methyltransferase: HSBAA_64850.
(2) Precorrin 2 <=> Precorrin 3A. S-Adenosyl-L-methionine + Precorrin 2 <=> S-Adenosyl-L-homocysteine + Precorrin 3A + H+ (R03948, EC 2.1.1.130). Catalysed by precorrin-2/cobalt-factor-2 C20-methyltransferase: HSBAA_38950.
(3) Precorrin 3A <=> Precorrin 3B. Precorrin 3A + Oxygen + NADH + H+ <=> Precorrin 3B + NAD+ + H2O (R05217, EC 1.14.13.83). Catalysed by precorrin-3B synthase: HSBAA_38990.
(4) Precorrin 3B <=> Precorrin 4. S-Adenosyl-L-methionine + Precorrin 3B <=> S-Adenosyl-L-homocysteine + Precorrin 4 (R05180, EC 2.1.1.131). Catalysed by precorrin-3B C17-methyltransferase / cobalt-factor III methyltransferase: cobJ (HSBAA_38940).
(5) Precorrin 4 <=> Precorrin 5. S-Adenosyl-L-methionine + Precorrin 4 <=> S-Adenosyl-L-homocysteine + Precorrin 5 (R05181, EC 2.1.1.133). Catalysed by precorrin-4/cobalt-precorrin-4 C11-methyltransferase: cobM (HSBAA_38870).
(6) Precorrin 5 <=> Precorrin 6X. Precorrin 6X + Acetate + S-Adenosyl-L-homocysteine <=> Precorrin 5 + S-Adenosyl-L-methionine + H2O (R05219, EC 2.1.1.152). Catalysed by precorrin-6A synthase: cobF (HSBAA_38860).
(7) Precorrin 6X <=> Precorrin 6Y. Precorrin 6Y + NADP+ <=> Precorrin 6X + NADPH + H+ (R05150, EC 1.3.1.54). Catalysed by precorrin-6A/cobalt-precorrin-6A reductase: HSBAA_38930.
(8) Precorrin 6Y <=> Precorrin 8X. 2 S-Adenosyl-L-methionine + Precorrin 6Y <=> 2 S-Adenosyl-L-homocysteine + Precorrin 8X + CO2 (R05149, EC 2.1.1.132). Catalysed by precorrin-6B C5,15-methyltransferase / cobalt-precorrin-6B C5,C15-methyltransferase: HSBAA_38910.
(9) Precorrin 8X <=> Hydrogenobyrinate (R05177, EC 5.4.99.61). Catalysed by precorrin-8X/cobalt-precorrin-8 methylmutase: cobH (HSBAA_38970).
(10) Hydrogenobyrinate <=> Hydrogenobyrinate a,c diamide. Hydrogenobyrinate + 2 L-Glutamine + 2 ATP + 2 H2O <=> Hydrogenobyrinate a,c diamide + 2 Orthophosphate + 2 L-Glutamate + 2 ADP (R05224, EC 6.3.5.9). Catalysed by cobyrinic acid a,c-diamide synthase: HSBAA_39090.
(11) Hydrogenobyrinate a,c diamide <=> Cob(II)yrinate a,c diamide. Hydrogenobyrinate a,c diamide + Cobalt ion + ATP + H2O <=> Cob(II)yrinate a,c diamide + Orthophosphate + ADP + H+ (R05227, EC 6.6.1.2). Catalysed by cobaltochelatase CobN: HSBAA_39000; cobaltochelatase CobS: HSBAA_30970, HSBAA_63420.

Reductive pentose phosphate cycle (Calvin cycle) (module M00165, partly present):
(1) CO2 + D-Ribulose 1,5-bisphosphate <=> 3-Phospho-D-glycerate. Reaction R00024. No gene is listed for this step.
(2) 3-Phospho-D-glycerate <=> 3-Phospho-D-glyceroyl phosphate. Reaction R01512 (HSBAA_00910), as in step 3 of module M00002.
(3) 3-Phospho-D-glyceroyl phosphate <=> D-Glyceraldehyde 3-phosphate. Reaction R01061 (HSBAA_37680, gap), as in step 2 of module M00002.
(4) D-Glyceraldehyde 3-phosphate <=> Glycerone phosphate. Reaction R01015 (tpiA), as in step 1 of module M00002.
(5) D-Glyceraldehyde 3-phosphate + Glycerone phosphate <=> D-Fructose 1,6-bisphosphate. D-Fructose 1,6-bisphosphate <=> Glycerone phosphate + D-Glyceraldehyde 3-phosphate (R01068, EC 4.1.2.13). Catalysed by fructose-bisphosphate aldolase, class II: HSBAA_00890; fructose-bisphosphate aldolase, class I: fbaB (HSBAA_59250).
(6) D-Fructose 1,6-bisphosphate <=> D-Fructose 6-phosphate. Reaction R00762. No gene is listed for this step.
(7) D-Fructose 6-phosphate + D-Glyceraldehyde 3-phosphate <=> D-Erythrose 4-phosphate + D-Xylulose 5-phosphate (R01067, EC 2.2.1.1). Catalysed by transketolase: HSBAA_00990, HSBAA_01000, HSBAA_01010.
(8) D-Erythrose 4-phosphate + Glycerone phosphate <=> Sedoheptulose 1,7-bisphosphate. Sedoheptulose 1,7-bisphosphate <=> Glycerone phosphate + D-Erythrose 4-phosphate (R01829, EC 4.1.2.13). Catalysed by fructose-bisphosphate aldolase, class II: HSBAA_00890; fructose-bisphosphate aldolase, class I: fbaB.
(9) From the product of step 7: D-Erythrose 4-phosphate + D-Fructose 6-phosphate <=> Sedoheptulose 7-phosphate + D-Glyceraldehyde 3-phosphate. Reaction R08575. No gene is listed for this step.
(10) From the product of step 8: Sedoheptulose 1,7-bisphosphate <=> Sedoheptulose 7-phosphate. Reaction R01845. No gene is listed for this step.
(11) Sedoheptulose 7-phosphate + D-Glyceraldehyde 3-phosphate <=> D-Ribose 5-phosphate + D-Xylulose 5-phosphate (R01641, EC 2.2.1.1). Catalysed by transketolase: HSBAA_00990, HSBAA_01000, HSBAA_01010.
(12) D-Ribose 5-phosphate <=> D-Ribulose 5-phosphate (R01056, EC 5.3.1.6). Catalysed by ribose 5-phosphate isomerase A: HSBAA_00440.
(13) From the product of step 11: D-Xylulose 5-phosphate <=> D-Ribulose 5-phosphate. D-Ribulose 5-phosphate <=> D-Xylulose 5-phosphate (R01529, EC 5.1.3.1). Catalysed by ribulose-phosphate 3-epimerase: rpe (HSBAA_42460).
(14) D-Ribulose 5-phosphate <=> D-Ribulose 1,5-bisphosphate. ATP + D-Ribulose 5-phosphate <=> ADP + D-Ribulose 1,5-bisphosphate (R01523, EC 2.7.1.19). Catalysed by phosphoribulokinase: HSBAA_43540.

Cobalamin biosynthesis, anaerobic, uroporphyrinogen III => sirohydrochlorin => cobyrinate a,c-diamide (module M00924, partly present):
(1) Uroporphyrinogen III <=> Precorrin 2. Reaction R03194 (HSBAA_13490, HSBAA_36880, HSBAA_64850), as in step 1 of module M00925.
(2) Precorrin 2 <=> Sirohydrochlorin. Reaction R03947. No gene is listed for this step.
(3) Sirohydrochlorin <=> Cobalt-sirohydrochlorin. Reaction R05807. No gene is listed for this step.
(4) Cobalt-sirohydrochlorin <=> Cobalt-factor III. Cobalt-sirohydrochlorin + S-Adenosyl-L-methionine <=> Cobalt-factor III + S-Adenosyl-L-homocysteine (R05808, EC 2.1.1.151). Catalysed by precorrin-2/cobalt-factor-2 C20-methyltransferase: HSBAA_38950.
(5) Cobalt-factor III <=> Cobalt-precorrin 4. S-Adenosyl-L-methionine + Cobalt-factor III + Reduced acceptor <=> S-Adenosyl-L-homocysteine + Cobalt-precorrin 4 + Acceptor (R11580, EC 2.1.1.272). Catalysed by precorrin-3B C17-methyltransferase / cobalt-factor III methyltransferase: cobJ.
(6) Cobalt-precorrin 4 <=> Cobalt-precorrin 5A. Cobalt-precorrin 4 + S-Adenosyl-L-methionine <=> Cobalt-precorrin 5A + S-Adenosyl-L-homocysteine (R05810, EC 2.1.1.271). Catalysed by precorrin-4/cobalt-precorrin-4 C11-methyltransferase: cobM.
(7) Cobalt-precorrin 5A <=> Cobalt-precorrin 5B. Cobalt-precorrin 5A + H2O <=> Cobalt-precorrin 5B + Acetaldehyde (R07772, EC 3.7.1.12). Catalysed by cobalt-precorrin 5A hydrolase: HSBAA_38880.
(8) Cobalt-precorrin 5B <=> Cobalt-precorrin 6. Reaction R07773. No gene is listed for this step.
(9) Cobalt-precorrin 6 <=> Cobalt-dihydro-precorrin 6. Cobalt-precorrin 6 + NADH + H+ <=> Cobalt-dihydro-precorrin 6 + NAD+ (R05812, EC 1.3.1.106). Catalysed by precorrin-6A/cobalt-precorrin-6A reductase: HSBAA_38930.
(10) Cobalt-dihydro-precorrin 6 <=> Cobalt-precorrin 7. Cobalt-dihydro-precorrin 6 + S-Adenosyl-L-methionine <=> Cobalt-precorrin 7 + S-Adenosyl-L-homocysteine + CO2 (R07774, EC 2.1.1.196). Catalysed by precorrin-6B C5,15-methyltransferase / cobalt-precorrin-6B C5,C15-methyltransferase: HSBAA_38910.
(11) Cobalt-precorrin 7 <=> Cobalt-precorrin 8. Cobalt-precorrin 7 + S-Adenosyl-L-methionine <=> Cobalt-precorrin 8 + S-Adenosyl-L-homocysteine (R07775, EC 2.1.1.289). Catalysed by precorrin-6B C5,15-methyltransferase / cobalt-precorrin-6B C5,C15-methyltransferase: HSBAA_38910.
(12) Cobalt-precorrin 8 <=> Cobyrinate (R05814, EC 5.4.99.60). Catalysed by precorrin-8X/cobalt-precorrin-8 methylmutase: cobH.
(13) Cobyrinate <=> Cob(II)yrinate a,c diamide. Cobyrinate + 2 L-Glutamine + 2 ATP + 2 H2O <=> Cob(II)yrinate a,c diamide + 2 L-Glutamate + 2 ADP + 2 Orthophosphate (R05815, EC 6.3.5.11). Catalysed by cobyrinic acid a,c-diamide synthase: HSBAA_39090.

Valine/isoleucine biosynthesis, pyruvate => valine / 2-oxobutanoate => isoleucine (module M00019, partly present):
(1) Pyruvate <=> (S)-2-Acetolactate. (S)-2-Acetolactate + CO2 <=> 2 Pyruvate (R00226, EC 2.2.1.6). Catalysed by acetolactate synthase I/II/III large subunit: HSBAA_57660; acetolactate synthase I/III small subunit: ilvH (HSBAA_55040).
(2) (S)-2-Acetolactate <=> 3-Hydroxy-3-methyl-2-oxobutanoic acid (R05071, EC 1.1.1.86). Catalysed by ketol-acid reductoisomerase: HSBAA_51840.
(3) 3-Hydroxy-3-methyl-2-oxobutanoic acid => (R)-2,3-Dihydroxy-3-methylbutanoate. (R)-2,3-Dihydroxy-3-methylbutanoate + NADP+ <=> 3-Hydroxy-3-methyl-2-oxobutanoic acid + NADPH + H+ (R04440, EC 1.1.1.86). Catalysed by ketol-acid reductoisomerase: HSBAA_51840.
